Gut microbiome atlas model msp_0211: Reactions with no subsystem (part 3 of 3)
Organism: Mediterranea massiliensis (metagenomic species pangenome msp_0211)
533 reactions.

- 2 S-Adenosyl-L-methionine + 2 H2S + Protein N6-(octanoyl)lysine → 2 L-Methionine + 2 5'-Deoxyadenosine + Protein N6-(lipoyl)lysine in the cytosol. protein N6-(octanoyl)lysine:sulfur sulfurtransferase (EC 2.8.1.8), no gene assigned.
- 2 GTP ⇌ 2 PPi + cdiGMP in the cytosol. rxn07846 (EC 4.6.1.-), no gene assigned.
- NADPH + H+ + 3-oxo-cis-dodec-5-enoyl-[acyl-carrier protein] → NADP + (R)-3-hydroxy-cis-dodec-5-enoyl-[acyl-carrier protein] in the cytosol. 3-oxoacyl-[acyl-carrier-protein] reductase (n-C12:1) (EC 1.1.1.100), no gene assigned.
- NADPH + H+ + 3-oxo-cis-myristol-7-eoyl-[acyl-carrier protein] → NADP + (R)-3-hydroxy-cis-myristol-7-eoyl-[acyl-carrier protein] in the cytosol. 3-oxoacyl-[acyl-carrier-protein] reductase (n-C14:1) (EC 1.1.1.100), no gene assigned.
- NADPH + H+ + 3-oxo-cis-palm-9-eoyl-[acyl-carrier protein] → NADP + (R)-3-hydroxy-cis-palm-9-eoyl-[acyl-carrier protein] in the cytosol. 3-oxoacyl-[acyl-carrier-protein] reductase (n-C16:1) (EC 1.1.1.100), no gene assigned.
- NADPH + H+ + 3-Oxooctadecanoyl-[acyl-carrier protein] → NADP + R-3-Hydroxyoctadecanoyl-acyl-carrierprotein- in the cytosol. 3-oxoacyl-[acyl-carrier-protein] reductase (n-C18:0) (EC 1.1.1.100), no gene assigned.
- NADPH + H+ + 3-oxo-cis-vacc-11-enoyl-[acyl-carrier protein] → NADP + (R)-3-hydroxy-cis-vacc-11-enoyl-[acyl-carrier protein] in the cytosol. 3-oxoacyl-[acyl-carrier-protein] reductase (n-C18:1) (EC 1.1.1.100), no gene assigned.
- NADPH + H+ + Acetoacetyl-ACP → NADP + (R)-3-Hydroxyacyl-[acyl-carrier protein] in the cytosol. 3-oxoacyl-[acyl-carrier-protein] reductase (n-C4:0) (EC 1.1.1.100), no gene assigned.
- H2O + Arbutin-6P → D-glucose-6-phosphate + Quinol in the cytosol. Arbutin 6-phosphate glucohydrolase (EC 3.2.1.86), no gene assigned.
- H2O + NAD + AIR → NADH + 2 Formate + 4 H+ + 4-Amino-5-phosphomethyl-2-methylpyrimidine in the cytosol. 4-amino-2-methyl-5-phosphomethylpyrimidine synthetase, no gene assigned.
- ATP + 1,2-Diacyl-sn-glycerol didodecanoyl → ADP + 1,2-didodecanoyl-sn-glycerol 3-phosphate in the cytosol. diacylglycerol kinase (n-C12:0) (EC 2.7.1.107), no gene assigned.
- ATP + 1,2-Diacyl-sn-glycerol ditetradecanoyl → ADP + 1,2-ditetradecanoyl-sn-glycerol 3-phosphate in the cytosol. diacylglycerol kinase (n-C14:0) (EC 2.7.1.107), no gene assigned.
- ATP + 1,2-Diacyl-sn-glycerol ditetradec-7-enoyl → ADP + 1,2-ditetradec-7-enoyl-sn-glycerol 3-phosphate in the cytosol. diacylglycerol kinase (n-C14:1) (EC 2.7.1.107), no gene assigned.
- ATP + 1,2-Diacyl-sn-glycerol dihexadecanoyl → ADP + 1,2-dihexadecanoyl-sn-glycerol 3-phosphate in the cytosol. diacylglycerol kinase (n-C16:0) (EC 2.7.1.107), no gene assigned.
- ATP + 1,2-Diacyl-sn-glycerol dihexadec-9-enoyl → ADP + 1,2-dihexadec-9-enoyl-sn-glycerol 3-phosphate in the cytosol. diacylglycerol kinase (n-C16:1) (EC 2.7.1.107), no gene assigned.
- ATP + 1,2-Diacyl-sn-glycerol dioctadecanoyl → ADP + 1,2-dioctadecanoyl-sn-glycerol 3-phosphate in the cytosol. diacylglycerol kinase (n-C18:0) (EC 2.7.1.107), no gene assigned.
- ATP + 1,2-Diacyl-sn-glycerol dioctadec-11-enoyl → ADP + 1,2-dioctadec-11-enoyl-sn-glycerol 3-phosphate in the cytosol. diacylglycerol kinase (n-C18:1) (EC 2.7.1.107), no gene assigned.
- NADH + H+ + trans-3-cis-5-dodecenoyl-[acyl-carrier protein] → NAD + cis-dodec-5-enoyl-[acyl-carrier protein] in the cytosol. enoyl-[acyl-carrier-protein] reductase (NADH) (n-C12:1) (EC 1.3.1.9), no gene assigned.
- NADPH + H+ + trans-3-cis-5-dodecenoyl-[acyl-carrier protein] → NADP + cis-dodec-5-enoyl-[acyl-carrier protein] in the cytosol. enoyl-[acyl-carrier-protein] reductase (NADPH) (n-C12:1) (EC 1.3.1.10), no gene assigned.
- NADH + H+ + trans-3-cis-7-myristoleoyl-[acyl-carrier protein] → NAD + Tetradecenoyl-ACP in the cytosol. enoyl-[acyl-carrier-protein] reductase (NADH) (n-C14:1) (EC 1.3.1.9), no gene assigned.
- H2O + Tetradecenoyl-ACP → H+ + ACP + tetradecenoate in the cytosol. fatty-acyl-ACP hydrolase (EC 3.1.2.14), no gene assigned.
- NADPH + H+ + trans-3-cis-7-myristoleoyl-[acyl-carrier protein] → NADP + Tetradecenoyl-ACP in the cytosol. enoyl-[acyl-carrier-protein] reductase (NADPH) (n-C14:1) (EC 1.3.1.10), no gene assigned.
- NADH + H+ + trans-3-cis-9-palmitoleoyl-[acyl-carrier protein] → NAD + Hexadecenoyl-ACP in the cytosol. enoyl-[acyl-carrier-protein] reductase (NADH) (n-C16:1) (EC 1.3.1.9), no gene assigned.
- H2O + Hexadecenoyl-ACP → H+ + ACP + hexadecenoate in the cytosol. fatty-acyl-ACP hydrolase (EC 3.1.2.14), no gene assigned.
- NADPH + H+ + trans-3-cis-9-palmitoleoyl-[acyl-carrier protein] → NADP + Hexadecenoyl-ACP in the cytosol. enoyl-[acyl-carrier-protein] reductase (NADPH) (n-C16:1) (EC 1.3.1.10), no gene assigned.
- NADH + H+ + trans-octadec-2-enoyl-[acyl-carrier protein] → NAD + Octadecanoyl-ACP in the cytosol. enoyl-[acyl-carrier-protein] reductase (NADH) (n-C18:0) (EC 1.3.1.9), no gene assigned.
- NADPH + H+ + trans-octadec-2-enoyl-[acyl-carrier protein] → NADP + Octadecanoyl-ACP in the cytosol. enoyl-[acyl-carrier-protein] reductase (NADPH) (n-C18:0) (EC 1.3.1.10), no gene assigned.
- NADH + H+ + trans-3-cis-11-vacceoyl-[acyl-carrier protein] → NAD + Octadecenoyl-ACP in the cytosol. enoyl-[acyl-carrier-protein] reductase (NADH) (n-C18:1) (EC 1.3.1.9), no gene assigned.
- H2O + Octadecenoyl-ACP → H+ + ACP + octadecenoate in the cytosol. fatty-acyl-ACP hydrolase (EC 3.1.2.14), no gene assigned.
- NADPH + H+ + trans-3-cis-11-vacceoyl-[acyl-carrier protein] → NADP + Octadecenoyl-ACP in the cytosol. enoyl-[acyl-carrier-protein] reductase (NADPH) (n-C18:1) (EC 1.3.1.10), no gene assigned.
- H2O + (2E)-Octadecenoyl-CoA → (S)-3-Hydroxyoctadecanoyl-CoA in the cytosol. 3-hydroxyacyl-CoA dehydratase (3-hydroxyoctadecanoyl-CoA) (EC 4.2.1.17), no gene assigned.
- NAD + (S)-3-Hydroxyoctadecanoyl-CoA ⇌ NADH + H+ + 3-Oxostearoyl-CoA in the cytosol. 3-hydroxyacyl-CoA dehydrogenase (3-oxooctadecanoyl-CoA) (EC 1.1.1.35), no gene assigned.
- ATP + CoA + H+ + Decanoate → PPi + AMP + Decanoyl-CoA in the cytosol. fatty-acid-CoA ligase (decanoate transport via vectoral Co-A coupling) (EC 6.2.1.3), no gene assigned.
- ATP + CoA + H+ + Hexanoate → PPi + AMP + Hexanoyl-CoA in the cytosol. fatty-acid-CoA ligase (hexanoate transport via vectoral Co-A coupling) (EC 6.2.1.3), no gene assigned.
- ATP + CoA + H+ + octanoate → PPi + AMP + Octanoyl-CoA in the cytosol. fatty-acid-CoA ligase (octanoate transport via vectoral Co-A coupling) (EC 6.2.1.3), no gene assigned.
- H2O + Glycerophosphoserine → L-Serine + Glycerol-3-phosphate in the cytosol. Glycerophosphodiester phosphodiesterase (Glycerophosphoserine) (EC 3.1.4.46), no gene assigned.
- H2O + 1-Acyl-sn-glycero-3-phosphoethanolamine dodecanoyl → H+ + Glycerophosphoethanolamine + ddca in the cytosol. Lysophospholipase L1 (2-acylglycerophosphoethanolamine, n-C12:0) (periplasm) (EC 3.1.1.5), no gene assigned.
- H2O + 1-Acyl-sn-glycero-3-phosphoethanolamine tetradecanoyl → H+ + Glycerophosphoethanolamine + Myristic acid in the cytosol. Lysophospholipase L1 (2-acylglycerophosphoethanolamine, n-C14:0) (periplasm) (EC 3.1.1.5), no gene assigned.
- H2O + 1-Acyl-sn-glycero-3-phosphoethanolamine tetradec-7-enoyl → H+ + Glycerophosphoethanolamine + tetradecenoate in the cytosol. Lysophospholipase L1 (2-acylglycerophosphoethanolamine, n-C14:1) (periplasm) (EC 3.1.1.5), no gene assigned.
- H2O + 1-Acyl-sn-glycero-3-phosphoethanolamine hexadecanoyl → H+ + Palmitate + Glycerophosphoethanolamine in the cytosol. Lysophospholipase L1 (2-acylglycerophosphoethanolamine, n-C16:0) (periplasm) (EC 3.1.1.5), no gene assigned.
- H2O + 1-Acyl-sn-glycero-3-phosphoethanolamine hexadec-9-enoyl → H+ + Glycerophosphoethanolamine + hexadecenoate in the cytosol. Lysophospholipase L1 (2-acylglycerophosphoethanolamine, n-C16:1) (periplasm) (EC 3.1.1.5), no gene assigned.
- H2O + H+ + L-2-Lysophosphatidylethanolamine → Glycerophosphoethanolamine + ocdca in the cytosol. Lysophospholipase L1 (2-acylglycerophosphoethanolamine, n-C18:0) (periplasm) (EC 3.1.1.5), no gene assigned.
- H2O + L-2-Lysophosphatidylethanolamine → H+ + Glycerophosphoethanolamine + octadecenoate in the cytosol. Lysophospholipase L1 (2-acylglycerophosphoethanolamine, n-C18:1) (periplasm) (EC 3.1.1.5), no gene assigned.
- H2O + 1-Acyl-sn-glycero-3-phosphoglycerol dodecanoyl → H+ + ddca + Glycerophosphoglycerol in the cytosol. Lysophospholipase L1 (2-acylglycerophosphoglycerol, n-C12:0) (periplasm) (EC 3.1.1.5), no gene assigned.
- H2O + Glycerophosphoglycerol → Glycerol-3-phosphate + Glycerol in the cytosol. Glycerophosphodiester phosphodiesterase (Glycerophosphoglycerol) (EC 3.1.4.46), no gene assigned.
- H2O + 1-Acyl-sn-glycero-3-phosphoglycerol tetradecanoyl → H+ + Glycerophosphoglycerol + Myristic acid in the cytosol. Lysophospholipase L1 (2-acylglycerophosphoglycerol, n-C14:0) (periplasm) (EC 3.1.1.5), no gene assigned.
- H2O + 1-Acyl-sn-glycero-3-phosphoglycerol tetradec-7-enoyl → H+ + Glycerophosphoglycerol + tetradecenoate in the cytosol. Lysophospholipase L1 (2-acylglycerophosphoglycerol, n-C14:1) (periplasm) (EC 3.1.1.5), no gene assigned.
- H2O + 1-Acyl-sn-glycero-3-phosphoglycerol hexadecanoyl → H+ + Palmitate + Glycerophosphoglycerol in the cytosol. Lysophospholipase L1 (2-acylglycerophosphoglycerol, n-C16:0) (periplasm) (EC 3.1.1.5), no gene assigned.
- H2O + 1-Acyl-sn-glycero-3-phosphoglycerol hexadec-9-enoyl → H+ + Glycerophosphoglycerol + hexadecenoate in the cytosol. Lysophospholipase L1 (2-acylglycerophosphoglycerol, n-C16:1) (periplasm) (EC 3.1.1.5), no gene assigned.
- H2O + 1-Acyl-sn-glycero-3-phosphoglycerol octadecanoyl → H+ + ocdca + Glycerophosphoglycerol in the cytosol. Lysophospholipase L1 (2-acylglycerophosphoglycerol, n-C18:0) (periplasm) (EC 3.1.1.5), no gene assigned.
- H2O + 1-Acyl-sn-glycero-3-phosphoglycerol octadec-11-enoyl → H+ + Glycerophosphoglycerol + octadecenoate in the cytosol. Lysophospholipase L1 (2-acylglycerophosphoglycerol, n-C18:1) (periplasm) (EC 3.1.1.5), no gene assigned.
- H2O + 2-dodecanoyl-sn-glycerol 3-phosphate → H+ + Glycerol-3-phosphate + ddca in the cytosol. Lysophospholipase L2 (2-acylglycerophosphotidate, n-C12:0) (EC 3.1.1.5), no gene assigned.
- H2O + 2-tetradecanoyl-sn-glycerol 3-phosphate → H+ + Glycerol-3-phosphate + Myristic acid in the cytosol. Lysophospholipase L2 (2-acylglycerophosphotidate, n-C14:0) (EC 3.1.1.5), no gene assigned.
- H2O + 2-tetradec-7-enoyl-sn-glycerol 3-phosphate → H+ + Glycerol-3-phosphate + tetradecenoate in the cytosol. Lysophospholipase L2 (2-acylglycerophosphotidate, n-C14:1) (EC 3.1.1.5), no gene assigned.
- H2O + 2-hexadecanoyl-sn-glycerol 3-phosphate → H+ + Glycerol-3-phosphate + Palmitate in the cytosol. Lysophospholipase L2 (2-acylglycerophosphotidate, n-C16:0) (EC 3.1.1.5), no gene assigned.
- H2O + 2-hexadec-9-enoyl-sn-glycerol 3-phosphate → H+ + Glycerol-3-phosphate + hexadecenoate in the cytosol. Lysophospholipase L2 (2-acylglycerophosphotidate, n-C16:1) (EC 3.1.1.5), no gene assigned.
- H2O + 2-octadecanoyl-sn-glycerol 3-phosphate → H+ + Glycerol-3-phosphate + ocdca in the cytosol. Lysophospholipase L2 (2-acylglycerophosphotidate, n-C18:0) (EC 3.1.1.5), no gene assigned.
- H2O + 2-octadec-11-enoyl-sn-glycerol 3-phosphate → H+ + Glycerol-3-phosphate + octadecenoate in the cytosol. Lysophospholipase L2 (2-acylglycerophosphotidate, n-C18:1) (EC 3.1.1.5), no gene assigned.
- H2O + 2-Acyl-sn-glycero-3-phosphoethanolamine dodecanoyl → H+ + Glycerophosphoethanolamine + ddca in the cytosol. Lysophospholipase L2 (2-acylglycerophosphoethanolamine, n-C12:0) (EC 3.1.1.5), no gene assigned.
- H2O + 2-Acyl-sn-glycero-3-phosphoethanolamine tetradecanoyl → H+ + Glycerophosphoethanolamine + Myristic acid in the cytosol. Lysophospholipase L2 (2-acylglycerophosphoethanolamine, n-C14:0) (EC 3.1.1.5), no gene assigned.
- H2O + 2-Acyl-sn-glycero-3-phosphoethanolamine tetradec-7-enoyl → H+ + Glycerophosphoethanolamine + tetradecenoate in the cytosol. Lysophospholipase L2 (2-acylglycerophosphoethanolamine, n-C14:1) (EC 3.1.1.5), no gene assigned.
- H2O + 2-Acyl-sn-glycero-3-phosphoethanolamine (n-C16:0) → H+ + Palmitate + Glycerophosphoethanolamine in the cytosol. Lysophospholipase L2 (2-acylglycerophosphoethanolamine, n-C16:0) (EC 3.1.1.5), no gene assigned.
- H2O + 2-Acyl-sn-glycero-3-phosphoethanolamine hexadec-9-enoyl → H+ + Glycerophosphoethanolamine + hexadecenoate in the cytosol. Lysophospholipase L2 (2-acylglycerophosphoethanolamine, n-C16:1) (EC 3.1.1.5), no gene assigned.
- H2O + 2-Acyl-sn-glycero-3-phosphoethanolamine (n-C18:0) → H+ + Glycerophosphoethanolamine + ocdca in the cytosol. Lysophospholipase L2 (2-acylglycerophosphoethanolamine, n-C18:0) (EC 3.1.1.5), no gene assigned.
- H2O + 2-Acyl-sn-glycero-3-phosphoethanolamine octadec-11-enoyl → H+ + Glycerophosphoethanolamine + octadecenoate in the cytosol. Lysophospholipase L2 (2-acylglycerophosphoethanolamine, n-C18:1) (EC 3.1.1.5), no gene assigned.
- H2O + 2-Acyl-sn-glycero-3-phosphoglycerol dodecanoyl → H+ + ddca + Glycerophosphoglycerol in the cytosol. Lysophospholipase L2 (2-acylglycerophosphoglycerol, n-C12:0) (EC 3.1.1.5), no gene assigned.
- H2O + 2-Acyl-sn-glycero-3-phosphoglycerol tetradecanoyl → H+ + Glycerophosphoglycerol + Myristic acid in the cytosol. Lysophospholipase L2 (2-acylglycerophosphoglycerol, n-C14:0) (EC 3.1.1.5), no gene assigned.
- H2O + 2-Acyl-sn-glycero-3-phosphoglycerol tetradec-7-enoyl → H+ + Glycerophosphoglycerol + tetradecenoate in the cytosol. Lysophospholipase L2 (2-acylglycerophosphoglycerol, n-C14:1) (EC 3.1.1.5), no gene assigned.
- H2O + 2-Acyl-sn-glycero-3-phosphoglycerol hexadecanoyl → H+ + Palmitate + Glycerophosphoglycerol in the cytosol. Lysophospholipase L2 (2-acylglycerophosphoglycerol, n-C16:0) (EC 3.1.1.5), no gene assigned.
- H2O + 2-Acyl-sn-glycero-3-phosphoglycerol hexadec-9-enoyl → H+ + Glycerophosphoglycerol + hexadecenoate in the cytosol. Lysophospholipase L2 (2-acylglycerophosphoglycerol, n-C16:1) (EC 3.1.1.5), no gene assigned.
- H2O + 2-Acyl-sn-glycero-3-phosphoglycerol octadecanoyl → H+ + ocdca + Glycerophosphoglycerol in the cytosol. Lysophospholipase L2 (2-acylglycerophosphoglycerol, n-C18:0) (EC 3.1.1.5), no gene assigned.
- H2O + 2-Acyl-sn-glycero-3-phosphoglycerol octadec-11-enoyl → H+ + Glycerophosphoglycerol + octadecenoate in the cytosol. Lysophospholipase L2 (2-acylglycerophosphoglycerol, n-C18:1) (EC 3.1.1.5), no gene assigned.
- ATP + L-Lysine + H+ + tRNA(Lys) → PPi + AMP + L-Lysine-tRNA (Lys) in the cytosol. Lysyl-tRNA synthetase (EC 6.1.1.6), no gene assigned.
- H2O + two disacharide linked murein units, pentapeptide crosslinked tetrapeptide (A2pm->D-ala) (middle of chain) ⇌ Ala-Ala + two disacharide linked murein units, tripeptide crosslinked tetrapeptide (A2pm->D-ala) (middle of chain) in the cytosol. murein L,D-carboxypeptidase (murein5px4p) (periplasm) (EC 3.4.17.13), no gene assigned.
- H2O + two linked disacharide pentapeptide murein units (uncrosslinked, middle of chain) ⇌ Ala-Ala + two linked disacharide pentapeptide and tripeptide murein units (uncrosslinked, middle of chain) in the cytosol. murein L,D-carboxypeptidase (murein5p5p) (periplasm) (EC 3.4.17.13), no gene assigned.
- H2O + two disacharide linked murein units, pentapeptide corsslinked tripeptide (A2pm->A2pm) (middle of chain) ⇌ Ala-Ala + two disacharide linked murein units, tripeptide crosslinked tripeptide (A2pm->A2pm) (middle of chain) in the cytosol. murein L,D-carboxypeptidase (murein5px3p) (periplasm) (EC 3.4.17.13), no gene assigned.
- H2O + dIMP → Phosphate + H+ + Deoxyinosine in the cytosol. 5'-nucleotidase (dIMP) (EC 3.1.3.5), no gene assigned.
- H2O + GTP → H+ + Guanosine + Triphosphate in the cytosol. Nucleoside triphosphate tripolyhydrolase (EC 3.1.5.1), no gene assigned.
- ATP + Phosphate + H+ ⇌ ADP + PPi in the cytosol. polyphosphate kinase (EC 2.7.4.1), no gene assigned.
- H2O + UDP-N-acetylglucosamine → UMP + N-Acetyl-D-glucosamine1-phosphate in the cytosol. UDP-N-acetyl-D-glucosamine pyrophosphohydrolase (periplasm) (EC 3.6.1.45), no gene assigned.
- H2O + N-Acetyl-D-glucosamine1-phosphate → Phosphate + H+ + N-Acetyl-D-glucosamine in the cytosol. N-acetyl-D-glucosamine 1-phosphatase (periplasm) (EC 3.1.3.10), no gene assigned.
- ATP + N-Acetyl-D-glucosamine ⇌ ADP + N-Acetyl-D-glucosamine1-phosphate in the cytosol. ATP:N-acetyl-D-glucosamine 1-phosphotransferase (EC 2.7.1.162), no gene assigned.
- H2O + UDP-galactose → UMP + D-Galactose 1-phosphate in the cytosol. UDPgalactose pyrophosphohydrolase (EC 3.6.1.45), no gene assigned.
- H2O + D-Galactose 1-phosphate → Phosphate + H+ + Galactose in the cytosol. D-galactose 1-phosphatase (EC 3.1.3.10), no gene assigned.
- H2O + UDPglucuronate → UMP + D-Glucuronate 1-phosphate in the cytosol. UDP-D-glucuronate pyrophosphohydrolase (periplasm) (EC 3.6.1.45), no gene assigned.
- Amylose ⇌ Glycogen in the cytosol. 1,4-alpha-glucan branching enzyme (EC 2.4.1.18), no gene assigned.
- Phosphate + H+ + Glycogen ⇌ Glucose-1-phosphate + glycogen(n-1) in the cytosol. cpd00155 phosphorylase (EC 2.4.1.1), no gene assigned.
- Phosphate + H+ + branching glycogen ⇌ Glucose-1-phosphate + glycogen(n-1)branch in the cytosol. glycogen phosphorylase (EC 2.4.1.1), no gene assigned.
- ADPglucose + glycogen(n-1) ⇌ ADP + Glycogen in the cytosol. glycogen synthase (ADPGlc) (EC 2.4.1.21), no gene assigned.
- Glycogen ⇌ branching glycogen in the cytosol. 1,4-alpha-glucan branching enzyme (glycogen -> bglycogen) (EC 2.4.1.18), no gene assigned.
- UDP-glucose + glycogen(n-1) ⇌ UDP + Glycogen in the cytosol. glycogen synthase (UDPGlc) (EC 2.4.1.11), no gene assigned.
- ATP + CoA + H+ + hexacosanoate → PPi + AMP + Hexacosanoyl-CoA in the cytosol. fatty-acid--CoA ligase (n-C26:0), peroxisomal (EC 6.2.1.3), no gene assigned.
- ATP + CoA + H+ + tetracosanoate → PPi + AMP + Lignoceroyl-CoA in the cytosol. fatty-acid--CoA ligase (n-C24:0), peroxisomal (EC 6.2.1.3), no gene assigned.
- H2O + Octadecynoyl-ACP → H+ + ACP + octadecynoate in the cytosol. fatty-acyl-ACP hydrolase (EC 3.1.2.14), no gene assigned.
- ATP + CoA + H+ + octadecynoate → PPi + AMP + Octadecynoyl-CoA in the cytosol. fatty-acid--CoA ligase (octadecynoate) (EC 6.2.1.3), no gene assigned.
- NADH + H+ + 3-Oxohexacosyl-CoA → NAD + (S)-3-Hydroxyhexacosyl-CoA in the cytosol. 3-hydroxyacyl-CoA dehydrogenase (3-oxohexacosyl-CoA), peroxisomal (EC 1.1.1.35), no gene assigned.
- H2O + trans-Hexacos-2-enoyl-CoA ⇌ (S)-3-Hydroxyhexacosyl-CoA in the cytosol. 3-hydroxyacyl-CoA dehydratase (3-hydroxyhexacosyl-CoA), peroxisomal (EC 4.2.1.17), no gene assigned.
- GTP + Mevalonic acid → GDP + 5-phosphomevalonate in the cytosol. mevalonate kinase (gtp) (EC 2.7.1.36), no gene assigned.
- S-Adenosyl-L-methionine + Cytosine → S-Adenosyl-homocysteine + H+ + 5-Methylcytosine in the cytosol. cytosine 5-methyltransferase (EC 2.1.1.37), no gene assigned.
- 2,3-Dihydroxy-3-methylvalerate → H2O + (R)-2-Oxo-3-methylpentanoate in the cytosol. dihydroxy-acid dehydratase (2,3-dihydroxy-3-methylpentanoate) (EC 4.2.1.9), no gene assigned.
- Starch ⇌ Dextrin in the cytosol. alpha-amylase (EC 3.2.1.1), no gene assigned.
- 2 H2O + Arabinan ⇌ 3 L-Arabinose in the cytosol. alpha-N-arabinofuranosidase (EC 3.2.1.55), no gene assigned.
- H2O + Salicin-6P → D-glucose-6-phosphate + Saligenin in the cytosol. Salicin 6-phosphate glucohydrolase (EC 3.2.1.86), no gene assigned.
- H2O + 1,4-beta-D-Xylan ⇌ Xylose in the cytosol. xylan 1,4-beta-xylosidase (EC 3.2.1.37), no gene assigned.
- ATP + CoA + Fatty acid (Iso-C16:1) → PPi + AMP + Iso-C16:1 CoA in the cytosol. fatty-acid--CoA ligase (Iso-C16:1) (EC 6.2.1.3), no gene assigned.
- ATP + CoA + Fatty acid (Anteiso-C17:1) → PPi + AMP + Anteiso-C17:1 CoA in the cytosol. fatty-acid--CoA ligase (anteiso-C17:1) (EC 6.2.1.3), no gene assigned.
- ATP + CoA + Fatty acid (Iso-C17:1) → PPi + AMP + Iso-C17:1 CoA in the cytosol. fatty-acid--CoA ligase (Iso-C17:1) (EC 6.2.1.3), no gene assigned.
- H2O + CMP + H+ → NH3 + UMP in the cytosol. dCMP deaminase (CMP) (EC 3.5.4.12), no gene assigned.
- NAD + GTP → NADP + GDP in the cytosol. NAD kinase (GTP) (EC 2.7.1.23), no gene assigned.
- NAD + dGTP → NADP + dGDP in the cytosol. NAD kinase (dGTP) (EC 2.7.1.23), no gene assigned.
- NAD + TTP → NADP + dTDP in the cytosol. NAD kinase (dTTP) (EC 2.7.1.23), no gene assigned.
- 3 H2O + 2,3-diketo5-methylthio-1-phosphopentane → Phosphate + Formate + 7 H+ + 4-methylthio 2-oxobutyrate in the cytosol. 2,3-diketo-5-methylthio-1-phosphopentane degradation reaction, no gene assigned.
- H2O + ATP + Cbl ⇌ Phosphate + PPi + Calomide in the cytosol. cob(I)alamin adenosyltransferase (EC 2.5.1.17), no gene assigned.
- H2O + Phosphatidylglycerophosphate → Phosphate + H+ + Phospatidylglycerol (Ecoli) in the cytosol. Phosphatidylglycerol phosphate phosphatase (Ecoli) (EC 3.1.3.27), no gene assigned.
- 45 CDPglycerol + N-Acetyl-beta-D-mannosaminyl-1,4-N-acetyl-D- glucosaminyldiphosphoundecaprenol → 45 CMP + Prenol-45n teichoic acid in the cytosol. CDP-glycerol:poly(glycerophosphate) glycerophosphotransferase (EC 2.7.8.12), no gene assigned.
- 45 UDP-glucose + Prenol-45n teichoic acid → 45 UDP + Prenol-45n teichoic acid-glucose substituted in the cytosol. Poly(glycerol-phosphate) alpha-glucosyltransferase (EC 2.4.1.52), no gene assigned.
- CO2 + Diisoheptadecanoylphosphatidylethanolamine → 2 H+ + Diisoheptadecanoylphosphatidylserine in the cytosol. isoheptadecanoyl-phosphatidylserine decarboxylase (EC 4.1.1.65), no gene assigned.
- CO2 + Dianteisoheptadecanoylphosphatidylethanolamine → 2 H+ + Dianteisoheptadecanoylphosphatidylserine in the cytosol. anteisoheptadecanoyl-phosphatidylserine decarboxylase (EC 4.1.1.65), no gene assigned.
- CO2 + Diisotetradecanoylphosphatidylethanolamine → 2 H+ + Diisotetradecanoylphosphatidylserine in the cytosol. isotetradecanoyl-phosphatidylserine decarboxylase (EC 4.1.1.65), no gene assigned.
- CO2 + Diisopentadecanoylphosphatidylethanolamine → 2 H+ + Diisopentadecanoylphosphatidylserine in the cytosol. isopentadecanoyl-phosphatidylserine decarboxylase (EC 4.1.1.65), no gene assigned.
- CO2 + Dianteisopentadecanoylphosphatidylethanolamine → 2 H+ + Dianteisopentadecanoylphosphatidylserine in the cytosol. anteisopentadecanoyl-phosphatidylserine decarboxylase (EC 4.1.1.65), no gene assigned.
- CO2 + Diisohexadecanoylphosphatidylethanolamine → 2 H+ + Diisohexadecanoylphosphatidylserine in the cytosol. isohexadecanoyl-phosphatidylserine decarboxylase (EC 4.1.1.65), no gene assigned.
- ATP + 1,2-Diisoheptadecanoyl-sn-glycerol → ADP + 1,2-diisoheptadecanoyl-sn-glycerol 3-phosphate in the cytosol. isoheptadecanoyl-Diacylglycerol kinase (EC 2.7.1.107), no gene assigned.
- ATP + 1,2-Dianteisoheptadecanoyl-sn-glycerol → ADP + 1,2-dianteisoheptadecanoyl-sn-glycerol 3-phosphate in the cytosol. anteisoheptadecanoyl-Diacylglycerol kinase (EC 2.7.1.107), no gene assigned.
- ATP + 1,2-Diisotetradecanoyl-sn-glycerol → ADP + 1,2-diisotetradecanoyl-sn-glycerol 3-phosphate in the cytosol. isotetradecanoyl-Diacylglycerol kinase (EC 2.7.1.107), no gene assigned.
- ATP + 1,2-Diisopentadecanoyl-sn-glycerol → ADP + 1,2-diisopentadecanoyl-sn-glycerol 3-phosphate in the cytosol. isopentadecanoyl-Diacylglycerol kinase (EC 2.7.1.107), no gene assigned.
- ATP + 1,2-Dianteisopentadecanoyl-sn-glycerol → ADP + 1,2-dianteisopentadecanoyl-sn-glycerol 3-phosphate in the cytosol. anteisopentadecanoyl-Diacylglycerol kinase (EC 2.7.1.107), no gene assigned.
- ATP + 1,2-Diisohexadecanoyl-sn-glycerol → ADP + 1,2-diisohexadecanoyl-sn-glycerol 3-phosphate in the cytosol. isohexadecanoyl-Diacylglycerol kinase (EC 2.7.1.107), no gene assigned.
- 24 CDPglycerol + Diglucosyl-1,2 dipalmitoylglycerol → 24 CMP + Palmitoyllipoteichoic acid (n=24), linked, unsubstituted in the cytosol. palmitoyl-lipoteichoic acid synthesis (n=24), linked, unsubstituted (EC 2.7.8.12), no gene assigned.
- 24 UDP-glucose + Palmitoyllipoteichoic acid (n=24), linked, unsubstituted → 24 UDP + Palmitoyllipoteichoic acid (n=24), linked, glucose substituted in the cytosol. palmitoyl-lipoteichoic acid synthesis (n=24), linked, glucose substituted (EC 2.4.1.52), no gene assigned.
- 24 CDPglycerol + Diglucosyl-1,2 dimyristoylglycerol → 24 CMP + Myristoyllipoteichoic acid (n=24), linked, unsubstituted in the cytosol. myristoyl-lipoteichoic acid synthesis (n=24), linked, unsubstituted (EC 2.7.8.12), no gene assigned.
- 24 UDP-glucose + Myristoyllipoteichoic acid (n=24), linked, unsubstituted → 24 UDP + Myristoyllipoteichoic acid (n=24), linked, glucose substituted in the cytosol. myristoyl-lipoteichoic acid synthesis (n=24), linked, glucose substituted (EC 2.4.1.52), no gene assigned.
- 24 CDPglycerol + Diglucosyl-1,2 distearoylglycerol → 24 CMP + Stearoyllipoteichoic acid (n=24), linked, unsubstituted in the cytosol. stearoyl-lipoteichoic acid synthesis (n=24), linked, unsubstituted (EC 2.7.8.12), no gene assigned.
- 24 UDP-glucose + Stearoyllipoteichoic acid (n=24), linked, unsubstituted → 24 UDP + Stearoyllipoteichoic acid (n=24), linked, glucose substituted in the cytosol. stearoyl-lipoteichoic acid synthesis (n=24), linked, glucose substituted (EC 2.4.1.52), no gene assigned.
- 24 CDPglycerol + Diglucosyl-1,2 diisoheptadecanoylglycerol → 24 CMP + Isoheptadecanoyllipoteichoic acid (n=24), linked, unsubstituted in the cytosol. isoheptadecanoyl-lipoteichoic acid synthesis (n=24), linked, unsubstituted (EC 2.7.8.12), no gene assigned.
- 24 UDP-glucose + Isoheptadecanoyllipoteichoic acid (n=24), linked, unsubstituted → 24 UDP + Isoheptadecanoyllipoteichoic acid (n=24), linked, glucose substituted in the cytosol. isoheptadecanoyl-lipoteichoic acid synthesis (n=24), linked, glucose substituted (EC 2.4.1.52), no gene assigned.
- 24 CDPglycerol + Diglucosyl-1,2 dianteisoheptadecanoylglycerol → 24 CMP + Anteisoheptadecanoyllipoteichoic acid (n=24), linked, unsubstituted in the cytosol. anteisoheptadecanoyl-lipoteichoic acid synthesis (n=24), linked, unsubstituted (EC 2.7.8.12), no gene assigned.
- 24 UDP-glucose + Anteisoheptadecanoyllipoteichoic acid (n=24), linked, unsubstituted → 24 UDP + Anteisoheptadecanoyllipoteichoic acid (n=24), linked, glucose substituted in the cytosol. anteisoheptadecanoyl-lipoteichoic acid synthesis (n=24), linked, glucose substituted (EC 2.4.1.52), no gene assigned.
- 24 CDPglycerol + Diglucosyl-1,2 diisotetradecanoylglycerol → 24 CMP + Isotetradecanoyllipoteichoic acid (n=24), linked, unsubstituted in the cytosol. isotetradecanoyl-lipoteichoic acid synthesis (n=24), linked, unsubstituted (EC 2.7.8.12), no gene assigned.
- 24 UDP-glucose + Isotetradecanoyllipoteichoic acid (n=24), linked, unsubstituted → 24 UDP + Isotetradecanoyllipoteichoic acid (n=24), linked, glucose substituted in the cytosol. isotetradecanoyl-lipoteichoic acid synthesis (n=24), linked, glucose substituted (EC 2.4.1.52), no gene assigned.
- 24 CDPglycerol + Diglucosyl-1,2 diisopentadecanoylglycerol → 24 CMP + Isopentadecanoyllipoteichoic acid (n=24), linked, unsubstituted in the cytosol. isopentadecanoyl-lipoteichoic acid synthesis (n=24), linked, unsubstituted (EC 2.7.8.12), no gene assigned.
- 24 UDP-glucose + Isopentadecanoyllipoteichoic acid (n=24), linked, unsubstituted → 24 UDP + Isopentadecanoyllipoteichoic acid (n=24), linked, glucose substituted in the cytosol. isopentadecanoyl-lipoteichoic acid synthesis (n=24), linked, glucose substituted (EC 2.4.1.52), no gene assigned.
- 24 CDPglycerol + Diglucosyl-1,2 dianteisopentadecanoylglycerol → 24 CMP + Anteisopentadecanoyllipoteichoic acid (n=24), linked, unsubstituted in the cytosol. anteisopentadecanoyl-lipoteichoic acid synthesis (n=24), linked, unsubstituted (EC 2.7.8.12), no gene assigned.
- 24 UDP-glucose + Anteisopentadecanoyllipoteichoic acid (n=24), linked, unsubstituted → 24 UDP + Anteisopentadecanoyllipoteichoic acid (n=24), linked, glucose substituted in the cytosol. anteisopentadecanoyl-lipoteichoic acid synthesis (n=24), linked, glucose substituted (EC 2.4.1.52), no gene assigned.
- 24 CDPglycerol + Diglucosyl-1,2 diisohexadecanoylglycerol → 24 CMP + Isohexadecanoyllipoteichoic acid (n=24), linked, unsubstituted in the cytosol. isohexadecanoyl-lipoteichoic acid synthesis (n=24), linked, unsubstituted (EC 2.7.8.12), no gene assigned.
- 24 UDP-glucose + Isohexadecanoyllipoteichoic acid (n=24), linked, unsubstituted → 24 UDP + Isohexadecanoyllipoteichoic acid (n=24), linked, glucose substituted in the cytosol. isohexadecanoyl-lipoteichoic acid synthesis (n=24), linked, glucose substituted (EC 2.4.1.52), no gene assigned.
- ATP + CoA + H+ + fa1 → PPi + AMP + Iso-C14:0 CoA in the cytosol. fatty-acid--CoA ligase (Iso-C14:0) (EC 6.2.1.3), no gene assigned.
- ATP + CoA + H+ + fa4 → PPi + AMP + Anteiso-C15:0 CoA in the cytosol. fatty-acid--CoA ligase (anteiso-C15:0) (EC 6.2.1.3), no gene assigned.
- ATP + CoA + H+ + fa3 → PPi + AMP + Iso-C15:0 CoA in the cytosol. fatty-acid--CoA ligase (Iso-C15:0) (EC 6.2.1.3), no gene assigned.
- ATP + CoA + H+ + fa6 → PPi + AMP + Iso-C16:0 CoA in the cytosol. fatty-acid--CoA ligase (Iso-C16:0) (EC 6.2.1.3), no gene assigned.
- ATP + CoA + H+ + fa12 → PPi + AMP + Anteiso-C17:0 CoA in the cytosol. fatty-acid--CoA ligase (anteiso-C17:0) (EC 6.2.1.3), no gene assigned.
- ATP + CoA + H+ + fa11 → PPi + AMP + Iso-C17:0 CoA in the cytosol. fatty-acid--CoA ligase (Iso-C17:0) (EC 6.2.1.3), no gene assigned.
- Protoporphyrin + Iron(II) mycobactin T ⇌ Heme + 2 H+ + mycobactin T in the cytosol. Ferrochelatase, no gene assigned.
- Fe2+ + Protoporphyrin ⇌ Heme + 2 H+ in the cytosol. ferrochelatase, no gene assigned.
- Iron(II) mycobactin T ⇌ Fe2+ + mycobactin T in the cytosol. Mycobactin Fe transfer, no gene assigned.
- S-Adenosyl-L-methionine + tRNA guanine → S-Adenosyl-homocysteine + H+ + tRNA containing N1-methylguanine in the cytosol. S-Adenosyl-L-methionine:tRNA (guanine-N1-)-methyltransferase (EC 2.1.1.31), no gene assigned.
- S-Adenosyl-L-methionine + tRNA guanine → S-Adenosyl-homocysteine + tRNA containing N7-methylguanine in the cytosol. S-Adenosyl-L-methionine:tRNA (guanine-N7-)-methyltransferase (EC 2.1.1.33), no gene assigned.
- S-Adenosyl-L-methionine + tRNA guanine → S-Adenosyl-homocysteine + H+ + tRNA containing 2'-O-methylguanosine in the cytosol. S-Adenosyl-L-methionine:tRNA (guanosine-2'-O-)-methyltransferase (EC 2.1.1.34), no gene assigned.
- H2O + Penicillin G → H+ + Benzylpenicilloic acid in the cytosol. rxn11599 (EC 3.5.2.6), no gene assigned.
- NAD + 4-(Phosphonooxy)-threonine ⇌ NADH + CO2 + 3-Amino-2-oxopropyl phosphate in the cytosol. 4-(phosphonooxy)threonine:NAD oxidoreductase (EC 1.1.1.262), no gene assigned.
- PPi + AICAR ⇌ PRPP + C04051 in the cytosol. adenine phosphoribosyltransferase (EC 2.4.2.7), no gene assigned.
- H2O + Crotonyl-CoA ⇌ 3-Hydroxybutyryl-CoA in the cytosol. 3-Hydroxybutyryl-CoA-hydratase, no gene assigned.
- NAD + 3-Hydroxybutyryl-CoA ⇌ NADH + H+ + Acetoacetyl-CoA in the cytosol. 3-Hydroxybutyryl-CoA-reductase, no gene assigned.
- L-Proline + Ubiquinone-8 → H+ + 1-Pyrroline-5-carboxylate + Ubiquinol-8 in the cytosol. proline oxidase (EC 1.5.1.2), no gene assigned.
- 2 Undecaprenyl-diphospho-N-acetylmuramoyl--N-acetylglucosamine-L-ala-D-glu-meso-2-6-diaminopimeloyl-D-ala-D-ala → 2 H+ + 2 Bactoprenyl diphosphate + two linked disacharide pentapeptide murein units (uncrosslinked, middle of chain) in the cytosol. Peptidoglycan subunit synthesis, no gene assigned.
- ATP + N-Acetyl-D-hexosamine ⇌ ADP + N-Acetyl-alpha-D-hexosamine 1-phosphate in the cytosol. ATP:N-acetyl-D-hexosamine 1-phosphotransferase (EC 2.7.1.162), no gene assigned.
- ATP + tRNA uridine + C15812 ⇌ PPi + AMP + C15811 + tRNA containing s2U in the cytosol. [enzyme]-S-sulfanylcysteine:tRNA-uridine sulfurtransferase(ATP-hydrolysing) (EC 2.8.1.4), no gene assigned.
- H2O + N-Acyl-L-homoserine lactone ⇌ N-Acyl-L-homoserine in the cytosol. N-acyl-L-homoserine-lactone lactonohydrolase (EC 3.1.1.81), no gene assigned.
- 4 NADPH + 2 H+ + Selenite → 3 H2O + 4 NADP + Selenide in the cytosol. Hydrogen selenide:NADP+ oxidoreductase (EC 1.8.1.2), no gene assigned.
- AMP + Cytochrome c3+ + Selenite → 2 H+ + Cytochrome c2+ + Adenylylselenate in the cytosol. AMP,sulfite:(acceptor) oxidoreductase (EC 1.8.99.2), no gene assigned.
- 2 Cytochrome c2+ + Adenylylselenate → AMP + 2 Cytochrome c3+ + Selenite in the cytosol. AMP,sulfite:(acceptor) oxidoreductase (EC 1.8.99.2), no gene assigned.
- 3 NADP + 9 H+ + Selenite → 3 H2O + 3 NADPH + Selenide in the cytosol. Hydrogen selenide:NADP+ oxidoreductase (EC 1.8.1.2), no gene assigned.
- ATP + Adenylylselenate ⇌ ADP + H+ + 3'-Phosphoadenylylselenate in the cytosol. ATP:adenylylsulfate 3'-phosphotransferase (EC 2.7.1.25), no gene assigned.